A KEGG organism pathway
Organism: Melampsora larici-populina (Eukaryotes > Fungi > Basidiomycetes > Pucciniomycetes)
Derived from the reference map by orthology, which does not show that the pathway is active here.

## Reactions
- Benzoate => 4-Hydroxybenzoate. Benzoate + [Reduced NADPH---hemoprotein reductase] + Oxygen <=> 4-Hydroxybenzoate + [Oxidized NADPH---hemoprotein reductase] + H2O (R01295, EC 1.14.14.92). Catalysed by benzoate 4-monooxygenase: MELLADRAFT_36399.
- 6-Hydroxyhexanoic acid => Adipate semialdehyde. 6-Hydroxyhexanoic acid + NADP+ <=> Adipate semialdehyde + NADPH + H+ (R05231, EC 1.1.1.2). Catalysed by alcohol dehydrogenase (NADP+): MELLADRAFT_123708.
- 1-Hydroxymethylnaphthalene => 1-Naphthaldehyde. 1-Hydroxymethylnaphthalene + NAD+ <=> 1-Naphthaldehyde + NADH + H+ (R06917, EC 1.1.1.1). Catalysed by S-(hydroxymethyl)glutathione dehydrogenase / alcohol dehydrogenase: MELLADRAFT_53123.
- (2-Naphthyl)methanol => 2-Naphthaldehyde. (2-Naphthyl)methanol + NAD+ <=> 2-Naphthaldehyde + NADH + H+ (R06927, EC 1.1.1.1). Catalysed by S-(hydroxymethyl)glutathione dehydrogenase / alcohol dehydrogenase: MELLADRAFT_53123.

Name of this pathway: Degradation of aromatic compounds - Melampsora larici-populina
KEGG pathway mlr01220
Class: Pathway map
